Cardiolipin Biosynthesis CL(10:0/12:0/18:1(9Z)/26:0) (SMP0003091, PW003889)

Organism: Saccharomyces cerevisiae
Category: Metabolite Pathway / Metabolic

Summary:
The biosynthesis of cardiolipin (CL) begins in the endoplasmic reticulum. Glycerone phosphate interacts with an NADPH resulting in the release of NADP and glycerol 3-phosphate. Glycerol 3-phosphate reacts with glycerol-3-phosphate O-acyltransferase resulting in the release of 1-acyl-sn-glycerol 3-phosphate (lysophosphatidic acid or LysoPA). The resulting compound reacts with an acyl-CoA via lysophosphatidate acyltransferase, resulting in the release of a phosphatidic acid (PA or 1,2-diacyl-sn-glycerol 3-phosphate). Phosphatidic acid is transported to the mitochondrial outer membrane. Once in, it gets transported into the mitochondrial inner membrane. The phosphatidic acid reacts with cytidine triphosphate through a phosphatidate cytidyltransferase resulting in the release of a CDP-diacylglycerol (CDP-DG). The resulting compound reacts with a glycerol 3-phosphate through a CDP-diacylglycerol-glycerol-3-phosphate 3-phosphatidyltransferase resulting in the release of cytidine monophosphate and phosphatidylglycerophosphate (PGP). PGP reacts with phosphatidylglycerophosphatase GEP4 resulting in the release of phosphatidylglycerol (PG). PG reacts with a CDP-DG through a cardiolipin synthase resulting in the release of CL and cytidine monophosphate. Cardiolipin remodelling begins with the removal of an acyl chain to form 1-monolysocardiolipin (1-MLCL) via the lipase Cld1p. This is followed by the enzyme Taz1p transferring an acyl chain from a phospholipid (e.g. phosphatidylcholine) to reform cardiolipin.

Proteins:
Glycerol-3-phosphate O-acyltransferase 2 (GPT2, P36148); Glycerol-3-phosphate O-acyltransferase 1 (SCT1, P32784); acyl-CoA:lyso-phospholipid acyltransferase (ALE1, Q08548); Probable 1-acyl-sn-glycerol-3-phosphate acyltransferase (SLC1, P33333); Lipase 4 (TGL4, P36165); Lysophosphatidic acid:oleoyl-CoA acyltransferase 1 (LOA1, Q06508); Lipase 5 (TGL5, Q12043); CDP-diacylglycerol--glycerol-3-phosphate 3-phosphatidyltransferase (PGS1, P25578); Phosphatidate cytidylyltransferase, mitochondrial (TAM41, P53230); Phosphatidylglycerophosphatase GEP4, mitochondrial (GEP4, P38812); Protein UPS1, mitochondrial (UPS1, Q05776); Mitochondrial distribution and morphology protein 34 (MDM34, P53083); Phosphatidate cytidylyltransferase (CDS1, P38221); Mitochondrial distribution and morphology protein 35 (MDM35, O60200); Maintenance of mitochondrial morphology protein 1 (MMM1, P41800); Mitochondrial distribution and morphology protein 10 (MDM10, P18409); Mitochondrial distribution and morphology protein 12 (MDM12, Q92328); Cardiolipin synthase (CMP-forming) (CRD1, Q07560); lipase Cldp1 (CENPK1137D_3078, N1P9W4); transacylase Taz1p (CENPK1137D_1833, N1NWI7)

Metabolites:
(2E)-Hexadecenoyl-CoA; 1-MLCL(0:0/10:0/12:0/18:1(9Z)); 1-palmitoylglycerol 3-phosphate; 2-MLCL(10:0/12:0/18:1(9Z)/0:0); CDP-DG(10:0/12:0); CDP-DG(18:1(9Z)/26:0); CL(10:0/12:0/18:1(9Z)/26:0); Coenzyme A; Cytidine monophosphate; Cytidine triphosphate; Glycerol 3-phosphate; Glycerone phosphate; Hydrogen Ion; NADP; NADPH; PA(10:0/12:0); PG(16:0/16:0); PGP(16:0/16:0); Palmityl-CoA; Phosphate; Pyrophosphate; Water

Reactions and transport:
1. Hydrogen Ion + Glycerone phosphate + NADPH => NADP + Glycerol 3-phosphate
2. (2E)-Hexadecenoyl-CoA + Glycerol 3-phosphate => Coenzyme A + 1-palmitoylglycerol 3-phosphate; catalysed by Glycerol-3-phosphate O-acyltransferase (GPT2, SCT1)
3. Palmityl-CoA + 1-palmitoylglycerol 3-phosphate => Coenzyme A + PA(10:0/12:0); catalysed by oleoyl-CoA: lysophosphatidate acyltransferase (LOA1, ALE1, TGL4, SLC1, TGL5)
4. Transport: PA(10:0/12:0) [Endoplasmic Reticulum] => PA(10:0/12:0) [Mitochondrial Outer Membrane]; transporter: ERMES COMPLEX (MMM1, MDM12, MDM10, MDM34)
5. Transport: PA(10:0/12:0) [Mitochondrial Outer Membrane] => PA(10:0/12:0) [Inner Membrane]; transporter: Ups1/Mdm35p heterodimer (UPS1, MDM35)
6. PA(10:0/12:0) + Cytidine triphosphate + Hydrogen Ion => CDP-DG(10:0/12:0) + Pyrophosphate; catalysed by Phosphatidate cytidylyltransferase (CDS1, TAM41); EC 2.7.7.41
7. CDP-DG(10:0/12:0) + Glycerol 3-phosphate => Cytidine monophosphate + PGP(16:0/16:0) + Hydrogen Ion; catalysed by CDP-diacylglycerol--glycerol-3-phosphate 3-phosphatidyltransferase (PGS1); EC 2.7.8.5
8. Water + PGP(16:0/16:0) => PG(16:0/16:0) + Phosphate; catalysed by Phosphatidylglycerophosphatase GEP4, mitochondrial (GEP4); EC 3.1.3.27
9. PG(16:0/16:0) + CDP-DG(18:1(9Z)/26:0) => Cytidine monophosphate + Hydrogen Ion + CL(10:0/12:0/18:1(9Z)/26:0); catalysed by Cardiolipin synthase (CMP-forming) (CRD1); EC 2.7.8.41
10. CL(10:0/12:0/18:1(9Z)/26:0) => CL(10:0/12:0/18:1(9Z)/26:0) (the change is not specified)
11. CL(10:0/12:0/18:1(9Z)/26:0) => 1-MLCL(0:0/10:0/12:0/18:1(9Z)); catalysed by lipase Cldp1 (CENPK1137D_3078)
12. 1-MLCL(0:0/10:0/12:0/18:1(9Z)) => 2-MLCL(10:0/12:0/18:1(9Z)/0:0)
13. 2-MLCL(10:0/12:0/18:1(9Z)/0:0) => 2-MLCL(10:0/12:0/18:1(9Z)/0:0) (the change is not specified)
14. 2-MLCL(10:0/12:0/18:1(9Z)/0:0) => CL(10:0/12:0/18:1(9Z)/26:0); catalysed by transacylase Taz1p (CENPK1137D_1833)

References:
PMID 8196651, PMID 7961476, PMID 15210723, PMID 7476212, PMID 8789261, PMID 9169874, PMID 11544256, PMID 8196765, PMID 24374639, PMID 7608137, PMID 1332308, PMID 8972579, PMID 8203164